One subsystem of 698737.3 (emmamglass/PATHGENN), a genome-scale metabolic model of Staphylococcus lugdunensis HKU09-01: 22 reactions and 25 genes.
The model file names no subsystems; reactions are grouped by the subsystem or pathway that their identifiers have in BiGG, VMH, KEGG or MetaCyc, so a group may be only a fragment of its pathway.
The model names genes by KEGG entries, such as enn:FRE64_10070. These are probably homologs, not this organism's own genes.

reaction | equation | compartment | EC | gene rule | PMID
RXN-2562 | delta-Tocopherol + S-Adenosyl-L-methionine => beta-Tocopherol + S-Adenosyl-homocysteine + H+ | cytosol | 2.1.1.95 | enn:FRE64_10070 | -
R05614 | 2-Octaprenyl-3-methyl-5-hydroxy-6-methoxy-1,4-benzoquinone + S-Adenosyl-L-methionine <=> Ubiquinone-8 + S-Adenosyl-homocysteine + 3 H+ | cytosol | 2.1.1.64 | span:AWL63_07680 | -
S-Adenosyl-L-Methionine:3-(All-Trans-Octaprenyl)Benzene-1,2-Diol 2-O-Methyltransferase | 2-Octaprenyl-6-hydroxyphenol + S-Adenosyl-L-methionine <=> 2-Octaprenyl-6-methoxyphenol + S-Adenosyl-homocysteine + H+ | cytosol | 2.1.1.222 | span:AWL63_07680 | -
S-Adenosyl-L-Methionine:3-Polyprenylcatechol 1-O-Methyltransferase; | 3-Polyprenylcatechol + S-Adenosyl-L-methionine <=> 2-Polyprenyl-6-methoxyphenol + S-Adenosyl-homocysteine + H+ | cytosol | 2.1.1.-, 2.1.1.222 | span:AWL63_07680 | -
R08781 | 2-Polyprenyl-3-methyl-5-hydroxy-6-methoxy-1,4-benzoquinone + S-Adenosyl-L-methionine <=> Q + S-Adenosyl-homocysteine | cytosol | 2.1.1.114, 2.1.1.64 | span:AWL63_07680 | -
R08774 | 2-Polyprenyl-6-methoxy-1,4-benzoquinone + S-Adenosyl-L-methionine <=> 2-Polyprenyl-3-methyl-6-methoxy-1,4-benzoquinone + S-Adenosyl-homocysteine + H+ | cytosol | 2.1.1.201 | slg:SLGD_01436 or barc:AOA65_2120 | -
S-Adenosyl-L-Methione:Demethylmenaquinone Methyltransferase | S-Adenosyl-L-methionine + 2dmmq7 <=> S-Adenosyl-homocysteine + H+ + mql7 | cytosol | 2.1.1.163 | slg:SLGD_01436 or barc:AOA65_2120 | -
S-adenosyl-L-methione:demethylmenaquinol methyltransferase | Demethylmenaquinol + S-Adenosyl-L-methionine <=> S-Adenosyl-homocysteine + H+ + Menaquinol | cytosol | 2.1.1.163 | slg:SLGD_01436 or barc:AOA65_2120 | -
Nadh:Menaquinone Oxidoreductase | mql7 + NADH + H+ <=> Menaquinol + NAD | cytosol | 1.6.5.2 | esj:SJ05684_b55300 or wfu:AXE80_05870 or asx:CDL62_16790 or tmo:TMO_c0137 or slg:SLGD_00137 or pdh:B9T62_06150 or swa:A284_10550 | -
S-adenosyl-L-methionine:gamma-tocopherol 5-O-methyltransferase | gamma-Tocopherol + S-Adenosyl-L-methionine => Vitamin E + S-Adenosyl-homocysteine + H+ | cytosol | 2.1.1.95 | enn:FRE64_10070 | -
Tyrosine Transaminase | L-Tyrosine + 2-Oxoglutarate <=> L-Glutamate + p-hydroxyphenylpyruvate | cytosol | 2.6.1.1, 2.6.1.5, 2.6.1.57 | tphg:FUT81_09625 or slg:SLGD_02109 or mdv:C5Q96_00430 | -
rxn03397_c | 2-Octaprenyl-6-methoxy-1,4-benzoquinone + S-Adenosyl-L-methionine => 2-Octaprenyl-3-methyl-6-methoxy-1,4-benzoquinone + S-Adenosyl-homocysteine + H+ | cytosol | 2.1.1.201 | slg:SLGD_01436 or barc:AOA65_2120 | -
4-Hydroxybenzoyl-CoA hydrolase | 4-Hydroxybenzoyl-CoA + H2O => 4-Hydroxybenzoate + CoA + H+ | cytosol | 3.1.2.23 | ebh:BSEPE_1076 | -
Menf | Chorismate <=> Isochorismate | cytosol | 5.4.4.2, 5.4.99.6 | slg:SLGD_01830 | -
Sephchc Synthase | Isochorismate + 2-Oxoglutarate + H+ => CO2 + 2-Succinyl-5-enolpyruvyl-6-hydroxy-3-cyclohexene-1-carboxylate | cytosol | 2.2.1.9 | slg:SLGD_01829 | -
5-Enolpyruvoyl-6-Hydroxy-2-Succinylcyclohex-3-Ene-1-Carboxylate Pyruvate-Lyase [(1R,6R)-6-Hydroxy-2-Succinylcyclohexa-2,4-Diene-1-Carboxylate-Forming] | 2-Succinyl-5-enolpyruvyl-6-hydroxy-3-cyclohexene-1-carboxylate => SHCHC + Pyruvate | cytosol | 4.2.99.20 | spc:Sputcn32_0309 or kmi:VW41_15530 or slg:SLGD_01828 | -
(1R,6R)-6-hydroxy-2-succinylcyclohexa-2,4-diene-1-carboxylate hydrolyase (2-succinylbenzoate-forming) | SHCHC => H2O + Succinylbenzoate | cytosol | 4.2.1.113 | slg:SLGD_01144 | -
O-Succinylbenzoate:CoA ligase (AMP-forming) | Succinylbenzoate + ATP + CoA => Succinylbenzoyl-CoA + PPi + AMP + H+ | cytosol | 6.2.1.26 | slg:SLGD_01143 | -
Naphthoate Synthase | H+ + Succinylbenzoyl-CoA <=> H2O + 1,4-Dihydroxy-2-naphthoyl-CoA | cytosol | 4.1.3.36 | slg:SLGD_01827 | -
1,4-dihydroxy-2-naphthoyl-CoA hydrolase | 1,4-Dihydroxy-2-naphthoyl-CoA + H2O => 1-4-Dihydroxy-2-naphthoate + CoA + H+ | cytosol | 3.1.2.28 | seqo:SE1039_07050 | -
rxn04673 | Phytyl diphosphate + 1-4-Dihydroxy-2-naphthoate => Demethylphylloquinone + CO2 + PPi + 2 H+ | cytosol | 2.5.1.- | slg:SLGD_01831 | -
rxn04674 | S-Adenosyl-L-methionine + Demethylphylloquinone => Vitamin K1 + S-Adenosyl-homocysteine + H+ | cytosol | 2.1.1.163 | slg:SLGD_01436 or barc:AOA65_2120 | -

Genes: enn:FRE64_10070, esj:SJ05684_b55300, wfu:AXE80_05870, asx:CDL62_16790, tmo:TMO_c0137, slg:SLGD_00137, pdh:B9T62_06150, swa:A284_10550, tphg:FUT81_09625, slg:SLGD_02109, mdv:C5Q96_00430, seqo:SE1039_07050, slg:SLGD_01831, slg:SLGD_01143, span:AWL63_07680, slg:SLGD_01436, barc:AOA65_2120, slg:SLGD_01827, spc:Sputcn32_0309, kmi:VW41_15530, slg:SLGD_01828, slg:SLGD_01829, ebh:BSEPE_1076, slg:SLGD_01830, slg:SLGD_01144

Subsystem: Ubiquinone and other terpenoid-quinone biosynthesis